AGORA2 Salmonella enterica subsp enterica serovar Typhimurium str STm10: Aminosugar metabolism
Organism: Salmonella enterica subsp enterica serovar Typhimurium str STm10
20 reactions and 35 genes.

reaction | equation | compartment | EC | gene rule | PMID
ACNML: N-Acetylneuraminate lyase | N-acetylneuraminate → N-acetyl-D-mannosamine + Pyruvate | cytosol | 4.1.3.3 | (WP_001029667.1 or B578_RS48160) or (B578_RS48160 or WP_001029667.1) | -
AMANK: N-Acetyl-D-Mannosamine Kinase | N-acetyl-D-mannosamine + ATP → N-acetyl-D-mannosamine 6-phosphate(2-) + ADP + proton | cytosol | 2.7.1.60 | B578_RS48145 or WP_000208976.1 | -
AMANAPEr: N-acetylmannosamine 6-phosphate epimerase | N-acetyl-D-mannosamine 6-phosphate(2-) ⇌ N-acetyl-D-glucosamine 6-phosphate(2-) | cytosol | 5.1.3.9 | WP_000054243.1 or B578_RS48150 or B578_RS31440 or WP_000054441.1 | -
ACGAMPM: Phosphoacetylglucosamine Mutase | N-acetyl-D-glucosamine 6-phosphate(2-) ⇌ N-Acetyl-D-glucosamine 1-phosphate | cytosol | 5.4.2.3 | WP_000816454.1 or B578_RS30315 | -
UAGDP: UDP-N-Acetylglucosamine Diphosphorylase | N-Acetyl-D-glucosamine 1-phosphate + proton + UTP → Diphosphate + UDP-N-acetyl-alpha-D-glucosamine(2-) | cytosol | 2.7.7.23 | 1218150.3.3892_5_4.peg | -
UAG2E: UDP-N-acetylglucosamine 2-epimerase | UDP-N-acetyl-alpha-D-glucosamine(2-) ⇌ UDP-N-acetyl-D-mannosamine | cytosol | 5.1.3.14 | B578_RS42010 or WP_000866685.1 | -
UACMAMO: UDP-N-acetyl-D-mannosamine oxidoreductase | Water + 2 Nicotinamide adenine dinucleotide + UDP-N-acetyl-D-mannosamine → 3 proton + 2 Nicotinamide adenine dinucleotide - reduced + UDP-N-acetyl-D-mannosaminouronate | cytosol | 1.1.1.336 | WP_000011227.1 or B578_RS42015 | -
UAG2EMA: UDP-N-acetyl-D-glucosamine 2-epimerase (Hydrolysis) | Water + UDP-N-acetyl-alpha-D-glucosamine(2-) ⇌ N-acetyl-D-mannosamine + proton + UDP | cytosol | 3.2.1.183, 5.1.3.14, 5.1.3.7 | B578_RS42010 or WP_000866685.1 | -
UAG4E: UDP-N-Acetylglucosamine 4-Epimerase | UDP-N-acetyl-alpha-D-glucosamine(2-) ⇌ UDP-N-acetyl-D-galactosamine(2-) | cytosol | 5.1.3.7 | B578_RS39710 or (WP_001265465.1 or B578_RS39710 or B578_RS35665) | -
UAGAAT: UDP-N-acetylglucosamine acyltransferase | (R)-3-Hydroxytetradecanoyl-[acyl-carrier protein] + UDP-N-acetyl-alpha-D-glucosamine(2-) ⇌ acyl carrier protein + UDP-3-O-(3-hydroxytetradecanoyl)-N-acetylglucosamine | cytosol | 2.3.1.129 | B578_RS32025 or WP_000565950.1 | -
UAGCVT_r: UDP-N-acetylglucosamine 1-carboxyvinyltransferase (EC 2.5.1.7) | Phosphoenolpyruvate + UDP-N-acetyl-alpha-D-glucosamine(2-) ⇌ hydrogenphosphate + UDP-N-acetyl-3-O-(1-carboxyvinyl)-D-glucosamine | cytosol | 2.5.1.7 | WP_000357288.1 or B578_RS48000 | -
AGDC: N-Acetylglucosamine-6-Phosphate Deacetylase | N-acetyl-D-glucosamine 6-phosphate(2-) + Water → Acetate + D-Glucosamine 6-phosphate | cytosol | 3.5.1.25 | B578_RS38390 or WP_000271186.1 | -
G6PDA: Glucosamine-6-Phosphate Deaminase | D-Glucosamine 6-phosphate + Water → D-Fructose 6-phosphate + Ammonium | cytosol | 3.5.99.6 | B578_RS38395 or WP_001237059.1 | -
GF6PTA: Glutamine-Fructose-6-Phosphate Transaminase | D-Fructose 6-phosphate + L-glutamine → D-Glucosamine 6-phosphate + L-glutamate | cytosol | 2.6.1.16 | 1218150.3.3891.peg or 1218150.3.4581.peg or 1218150.3.557.peg | -
AHEXASE3: Hexosaminidase | N,N-diacetylchitobiose + Water ⇌ 2 N-acetyl-D-glucosamine | cytosol | 3.2.1.52 | WP_000529340.1 | -
ACGAMK: N-Acetylglucosamine Kinase | N-acetyl-D-glucosamine + ATP → N-acetyl-D-glucosamine 6-phosphate(2-) + ADP + proton | cytosol | 2.7.1.59 | - | -
CDPGHL: CDPglucose 4,6-hydro-lyase | CDPglucose → CDP-4-dehydro-6-deoxy-D-glucose + Water | cytosol | 4.2.1.45 | B578_RS35655 or (WP_001115209.1 or B578_RS39640) | -
G4E: UDPglucosamine 4-epimerase | UDP-glucosamine ⇌ UDP-galactosamine | cytosol | - | B578_RS39710 or WP_001265465.1 or B578_RS35665 | -
HEX10: Hexokinase (D-Glucosamine:ATP) | ATP + D-Glucosamine → ADP + D-Glucosamine 6-phosphate + proton | cytosol | 2.7.1.1, 2.7.1.8 | - | -
UDPGALM: UDPgalactopyranose mutase | UDP-D-galactose(2-) → UDP-D-galacto-1,4-furanose | cytosol | 5.4.99.9 | B578_RS38570 or WP_001524621.1 | -